A KEGG organism pathway
Organism: Klebsiella michiganensis RC10 (Prokaryotes > Bacteria > Enterobacteria > Klebsiella)
Derived from the reference map by orthology, which does not show that the pathway is active here.

Genes
VW41_08750: glyceraldehyde-3-phosphate dehydrogenase [K00134; EC 1.2.1.12]
VW41_12830: glyceraldehyde-3-phosphate dehydrogenase [K00134; EC 1.2.1.12]

Name of this pathway: Pathogenic Escherichia coli infection - Klebsiella michiganensis RC10
KEGG pathway kmi05130
Class: Human Diseases > Infectious disease: bacterial
